AGORA 1.03 Haemophilus parainfluenzae T3T1: Heme synthesis
Organism: Haemophilus parainfluenzae T3T1
7 reactions and 6 genes.

reaction | equation | compartment | EC | gene rule | PMID
Ferrochelatase, Cytosol | Fe2+ + Protoporphyrin -> 2 H+ + Protoheme | cytosol | - | g.3441.peg.1844 | -
glutamate-1-semialdehyde aminotransferase | L-Glutamate 1-semialdehyde <-> 5-Amino-4-oxopentanoate | cytosol | 5.4.3.8 | g.3441.peg.922 | -
Porphobilinogen Synthase | 2 5-Amino-4-oxopentanoate -> 2 H2O + H+ + Porphobilinogen | cytosol | 4.2.1.24 | g.3441.peg.1508 | -
Hydroxymethylbilane Synthase | H2O + 4 Porphobilinogen -> Hydroxymethylbilane + 4 Ammonium | cytosol | 2.5.1.61, 4.3.1.8 | g.3441.peg.1085 | -
Uroporphyrinogen-Iii Synthase | Hydroxymethylbilane -> H2O + Uroporphyrinogen III | cytosol | 4.2.1.75 | g.3441.peg.1281 | -
Uroporphyrinogen Decarboxylase (Uroporphyrinogen Iii) | 4 H+ + Uroporphyrinogen III -> 4 CO2 + Coproporphyrinogen III | cytosol | 4.1.1.37 | g.3441.peg.1790 | -
uroporphyrinogen decarboxylase (uroporphyrinogen I) | UroporphyrinogenI + 4 H+ -> 4 CO2 + Coproporphyrinogen I | cytosol | - | g.3441.peg.1790 | -

Genes: g.3441.peg.1844, g.3441.peg.922, g.3441.peg.1085, g.3441.peg.1508, g.3441.peg.1281, g.3441.peg.1790